Glutathione metabolism in Streptococcus agalactiae FSL S3 277
Subsystem of AGORA2 Streptococcus agalactiae FSL S3 277, a genome-scale metabolic model of Streptococcus agalactiae FSL S3 277, version 2.01. It holds 5 reactions and 7 genes.

1. Alanyl Aminopeptidase (Cys-Gly) (AMPTASECG), EC 3.4.11.1, 3.4.11.2, 3.4.11.23, 3.4.13.-, 3.4.13.18
   L-cysteinylglycine + H2O => L-cysteine + Glycine  (cytosol)
   Genes: (QOR44_RS04050 or SAG0021_RS122920) or SAG0021_RS113410 or SAG0021_RS115920

2. Gamma-Glutamylcysteine Synthetase (GLUCYS), EC 6.3.2.2
   ATP + L-cysteine + L-glutamate => ADP + gamma-L-Glutamyl-L-cysteine + H+ + phosphate  (cytosol)
   Genes: SAG0021_RS116415

3. Glutathione Synthetase (GTHS), EC 6.3.2.3
   ATP + gamma-L-Glutamyl-L-cysteine + Glycine => ADP + Reduced glutathione + H+ + phosphate  (cytosol)
   Genes: SAG0021_RS116415

4. glutathione disulfide reductase (GTHRD), EC 1.8.1.7
   2 Reduced glutathione + NADP+ <=> Oxidized glutathione + H+ + NADPH  (cytosol)
   Genes: SAG0021_RS118750

5. trypanothione:hydroperoxide oxidoreductase (TPTHOR)
   N1,N8-Bis(glutathionyl)spermidine + Hydroperoxide <=> H2O + ROH + Trypanothione disulfide  (cytosol)
   Genes: ahpC

Genes: QOR44_RS04050, SAG0021_RS122920, SAG0021_RS113410, SAG0021_RS115920, SAG0021_RS116415, SAG0021_RS118750, ahpC